A KEGG organism pathway
Organism: Pseudomonas sp. ML2-2023-6 (Prokaryotes > Bacteria > other Gammaproteobacteria > Pseudomonas)
Genes are placed on KEGG's reference pathway by orthology. The organism may not use every step.
Only part of this genome's gene assignments is listed here.

Reaction sequence 1:
(1) L-Aspartate => Iminoaspartate. L-Aspartate + Oxygen <=> Iminoaspartate + Hydrogen peroxide (R00481, EC 1.4.3.16). Catalysed by L-aspartate oxidase: nadB (V6L79_21950).
(2) Iminoaspartate => Quinolinate. Quinolinate + 2 H2O + Orthophosphate <=> Iminoaspartate + Glycerone phosphate (R04292, EC 2.5.1.72). Catalysed by quinolinate synthase: nadA (V6L79_20585).
(3) Quinolinate => Nicotinate D-ribonucleotide. Nicotinate D-ribonucleotide + Diphosphate + CO2 <=> Quinolinate + 5-Phospho-alpha-D-ribose 1-diphosphate (R03348, EC 2.4.2.19). Catalysed by nicotinate-nucleotide pyrophosphorylase (carboxylating): nadC (V6L79_06905).
(4) Nicotinate D-ribonucleotide <=> Deamino-NAD+. ATP + Nicotinate D-ribonucleotide <=> Diphosphate + Deamino-NAD+ (R03005, EC 2.7.7.18). Catalysed by nicotinate-nucleotide adenylyltransferase: nadD (V6L79_06025).
(5) Deamino-NAD+ => NAD+. ATP + Deamino-NAD+ + Ammonia <=> AMP + Diphosphate + NAD+ (R00189, EC 6.3.1.5). Catalysed by NAD+ synthase: nadE (V6L79_00675).

Further reactions:
* Succinate semialdehyde => Succinate. Succinate semialdehyde + NAD+ + H2O <=> Succinate + NADH + H+ (R00713, EC 1.2.1.16). Catalysed by succinate-semialdehyde dehydrogenase / glutarate-semialdehyde dehydrogenase: gabD (V6L79_02390).
* Succinate semialdehyde => Succinate. Succinate semialdehyde + NADP+ + H2O <=> Succinate + NADPH + H+ (R00714, EC 1.2.1.16, 1.2.1.79). Catalysed by succinate-semialdehyde dehydrogenase / glutarate-semialdehyde dehydrogenase: gabD.
* Nicotinate D-ribonucleotide <=> Nicotinate. Nicotinate D-ribonucleotide + Diphosphate + ADP + Orthophosphate <=> Nicotinate + 5-Phospho-alpha-D-ribose 1-diphosphate + ATP + H2O + H+ (R01724, EC 6.3.4.21). Catalysed by nicotinate phosphoribosyltransferase: pncB (V6L79_00670).
* Nicotinate D-ribonucleotide => Nicotinate D-ribonucleoside. Nicotinate D-ribonucleotide + H2O <=> Nicotinate D-ribonucleoside + Orthophosphate (R03346, EC 3.1.3.5). Catalysed by 5'/3'-nucleotidase: surE (V6L79_15305), surE (V6L79_22270).
* Deamino-NAD+ => Nicotinate D-ribonucleotide. Deamino-NAD+ + H2O <=> AMP + Nicotinate D-ribonucleotide (R03004, EC 3.6.1.22, 3.6.1.9). Catalysed by NAD+ diphosphatase: nudC (V6L79_20050); nucleoside triphosphate diphosphatase: mazG (V6L79_09075).
* NAD+ => Nicotinamide D-ribonucleotide. NAD+ + H2O <=> AMP + Nicotinamide D-ribonucleotide (R00103, EC 3.6.1.22, 3.6.1.9). Catalysed by NAD+ diphosphatase: nudC; nucleoside triphosphate diphosphatase: mazG.
* Nicotinamide D-ribonucleotide <=> NAD+. ATP + Nicotinamide D-ribonucleotide <=> Diphosphate + NAD+ (R00137, EC 2.7.7.18). Catalysed by nicotinate-nucleotide adenylyltransferase: nadD.
* NAD+ <=> NADP+. NADPH + NAD+ <=> NADP+ + NADH (R00112, EC 1.6.1.1). Catalysed by NAD(P) transhydrogenase: sthA (V6L79_10180).
* NAD+ <=> NADP+. NADPH + NAD+ + H+ <=> NADP+ + NADH + H+ (R13176, EC 7.1.1.1). Catalysed by proton-translocating NAD(P)+ transhydrogenase subunit beta: V6L79_02595.
* Nicotinamide D-ribonucleotide => Nicotinamide-beta-riboside. Nicotinamide D-ribonucleotide + H2O <=> Nicotinamide-beta-riboside + Orthophosphate (R02323, EC 3.1.3.5). Catalysed by 5'/3'-nucleotidase: surE.

This pathway is Nicotinate and nicotinamide metabolism - Pseudomonas sp. ML2-2023-6.
KEGG pathway psmz00760
Class: Metabolism > Metabolism of cofactors and vitamins

Modules complete in this genome:
* NAD biosynthesis, aspartate => quinolinate => NAD (M00115)
